Nostoc-punctiforme (paromita98/RECONSTRUCTION-OF-GENOME-SCALE-METABOLIC-MODEL), a genome-scale metabolic model of Nostoc punctiforme: subsystems with one or two reactions (part 2 of 5)

matairesinol biosynthesis
1. methanol:hydrogen-peroxide oxidoreductase, EC 1.11.1.6, 1.11.1.21
   H2O2 + Methanol -> 2 H2O + Formaldehyde  (cytosol)
   Genes: NC_010628_1_297058_297912 or NC_010628_1_6479478_6480926
2. L-phenylalanine:oxygen oxidoreductase (decarboxylating), EC 1.11.1.7
   O2 + L-Phenylalanine -> H2O + CO2 + 2-Phenylacetamide  (cytosol)

sesamin biosynthesis
1. methanol:hydrogen-peroxide oxidoreductase, EC 1.11.1.6, 1.11.1.21
   H2O2 + Methanol -> 2 H2O + Formaldehyde  (cytosol)
   Genes: NC_010628_1_297058_297912 or NC_010628_1_6479478_6480926
2. L-phenylalanine:oxygen oxidoreductase (decarboxylating), EC 1.11.1.7
   O2 + L-Phenylalanine -> H2O + CO2 + 2-Phenylacetamide  (cytosol)

justicidin B biosynthesis
1. methanol:hydrogen-peroxide oxidoreductase, EC 1.11.1.6, 1.11.1.21
   H2O2 + Methanol -> 2 H2O + Formaldehyde  (cytosol)
   Genes: NC_010628_1_297058_297912 or NC_010628_1_6479478_6480926
2. L-phenylalanine:oxygen oxidoreductase (decarboxylating), EC 1.11.1.7
   O2 + L-Phenylalanine -> H2O + CO2 + 2-Phenylacetamide  (cytosol)

baicalein degradation (hydrogen peroxide detoxification)
1. methanol:hydrogen-peroxide oxidoreductase, EC 1.11.1.6, 1.11.1.21
   H2O2 + Methanol -> 2 H2O + Formaldehyde  (cytosol)
   Genes: NC_010628_1_297058_297912 or NC_010628_1_6479478_6480926
2. L-phenylalanine:oxygen oxidoreductase (decarboxylating), EC 1.11.1.7
   O2 + L-Phenylalanine -> H2O + CO2 + 2-Phenylacetamide  (cytosol)

luteolin triglucuronide degradation
1. methanol:hydrogen-peroxide oxidoreductase, EC 1.11.1.6, 1.11.1.21
   H2O2 + Methanol -> 2 H2O + Formaldehyde  (cytosol)
   Genes: NC_010628_1_297058_297912 or NC_010628_1_6479478_6480926
2. L-phenylalanine:oxygen oxidoreductase (decarboxylating), EC 1.11.1.7
   O2 + L-Phenylalanine -> H2O + CO2 + 2-Phenylacetamide  (cytosol)

xanthommatin biosynthesis
1. methanol:hydrogen-peroxide oxidoreductase, EC 1.11.1.6, 1.11.1.21
   H2O2 + Methanol -> 2 H2O + Formaldehyde  (cytosol)
   Genes: NC_010628_1_297058_297912 or NC_010628_1_6479478_6480926
2. L-phenylalanine:oxygen oxidoreductase (decarboxylating), EC 1.11.1.7
   O2 + L-Phenylalanine -> H2O + CO2 + 2-Phenylacetamide  (cytosol)

formaldehyde oxidation IV (thiol-independent)
1. Formaldehyde:NAD+ oxidoreductase, EC 1.2.1.46
   H2O + NAD + Formaldehyde -> 2 H+ + NADH + Formate  (cytosol)

thiamine salvage III
1. ATP:thiamine diphosphotransferase, EC 2.7.6.2
   ATP + Thiamin -> H+ + TPP + AMP  (cytosol)
2. ATP:thiamine-diphosphate phosphotransferase, EC 2.7.6.2
   TPP + ATP -> ADP + Thiamin triphosphate  (cytosol)

thiamine triphosphate metabolism
1. ATP:thiamine-diphosphate phosphotransferase, EC 2.7.6.2
   TPP + ATP -> ADP + Thiamin triphosphate  (cytosol)

thiamine salvage I
1. ATP:thiamin-phosphate phosphotransferase, EC 2.7.4.16
   H+ + ATP + Thiamine phosphate -> TPP + ADP  (cytosol)

L-ascorbate biosynthesis VII (plants, D-galacturonate pathway)
1. L-Galactono-1,4-lactone:ferricytochrome-c oxidoreductase, EC 1.3.2.3
   2 Cytochrome c3+ + L-Galactono-1,4-lactone -> 3 H+ + 2 Cytochrome c2+ + L-Ascorbate  (cytosol)
2. rxn07494, EC 1.3.2.3
   2 Cytochrome c3+ + L-Ascorbate -> 2 H+ + 2 Cytochrome c2+ + Dehydroascorbate  (cytosol)

L-ascorbate degradation III
1. rxn02280, EC 1.11.1.11
   2 H+ + 2 Ascorbate radical -> L-Ascorbate + Dehydroascorbate  (cytosol)
2. L-Ascorbate:hydrogen-peroxide oxidoreductase, EC 1.11.1.11
   H2O2 + L-Ascorbate -> 2 H2O + Dehydroascorbate  (cytosol)

L-ascorbate degradation II (bacterial, aerobic)
1. rxn02280, EC 1.11.1.11
   2 H+ + 2 Ascorbate radical -> L-Ascorbate + Dehydroascorbate  (cytosol)
2. L-Ascorbate:hydrogen-peroxide oxidoreductase, EC 1.11.1.11
   H2O2 + L-Ascorbate -> 2 H2O + Dehydroascorbate  (cytosol)

L-ornithine degradation I (L-proline biosynthesis)
1. L-ornithine ammonia-lyase (cyclizing; L-proline-forming), EC 4.3.1.12
   Ornithine -> NH3 + L-Proline  (cytosol)
   Genes: NC_010628_1_3005238_3007331

L-proline biosynthesis II (from arginine)
1. L-ornithine ammonia-lyase (cyclizing; L-proline-forming), EC 4.3.1.12
   Ornithine -> NH3 + L-Proline  (cytosol)
   Genes: NC_010628_1_3005238_3007331

L-tryptophan degradation II (via pyruvate)
1. L-tryptophan indole-lyase (deaminating; pyruvate-forming), EC 4.1.99.1
   H2O + L-Tryptophan -> Pyruvate + NH3 + indol  (cytosol)
   Genes: NC_010628_1_7081203_7079857

L-tyrosine degradation II
1. L-Tryptophan:2-oxoglutarate aminotransferase, EC 2.6.1.1, 2.6.1.57, 2.6.1.27
   2-Oxoglutarate + L-Tryptophan <-> L-Glutamate + Indolepyruvate  (cytosol)
   Genes: NC_010628_1_241149_239992
2. 5-Hydroxy-L-tryptophan:2-oxoglutarate aminotransferase, EC 2.6.1.1, 2.6.1.57, 2.6.1.27
   2-Oxoglutarate + 5-Hydroxy-L-tryptophan <-> L-Glutamate + 5-Hydroxyindolepyruvate  (cytosol)
   Genes: NC_010628_1_241149_239992

4-hydroxyphenylpyruvate biosynthesis
1. L-Tryptophan:2-oxoglutarate aminotransferase, EC 2.6.1.1, 2.6.1.57, 2.6.1.27
   2-Oxoglutarate + L-Tryptophan <-> L-Glutamate + Indolepyruvate  (cytosol)
   Genes: NC_010628_1_241149_239992
2. 5-Hydroxy-L-tryptophan:2-oxoglutarate aminotransferase, EC 2.6.1.1, 2.6.1.57, 2.6.1.27
   2-Oxoglutarate + 5-Hydroxy-L-tryptophan <-> L-Glutamate + 5-Hydroxyindolepyruvate  (cytosol)
   Genes: NC_010628_1_241149_239992

L-tyrosine degradation IV (to 4-methylphenol)
1. L-Tryptophan:2-oxoglutarate aminotransferase, EC 2.6.1.1, 2.6.1.57, 2.6.1.27
   2-Oxoglutarate + L-Tryptophan <-> L-Glutamate + Indolepyruvate  (cytosol)
   Genes: NC_010628_1_241149_239992
2. 5-Hydroxy-L-tryptophan:2-oxoglutarate aminotransferase, EC 2.6.1.1, 2.6.1.57, 2.6.1.27
   2-Oxoglutarate + 5-Hydroxy-L-tryptophan <-> L-Glutamate + 5-Hydroxyindolepyruvate  (cytosol)
   Genes: NC_010628_1_241149_239992

atromentin biosynthesis
1. L-Tryptophan:2-oxoglutarate aminotransferase, EC 2.6.1.1, 2.6.1.57, 2.6.1.27
   2-Oxoglutarate + L-Tryptophan <-> L-Glutamate + Indolepyruvate  (cytosol)
   Genes: NC_010628_1_241149_239992
2. 5-Hydroxy-L-tryptophan:2-oxoglutarate aminotransferase, EC 2.6.1.1, 2.6.1.57, 2.6.1.27
   2-Oxoglutarate + 5-Hydroxy-L-tryptophan <-> L-Glutamate + 5-Hydroxyindolepyruvate  (cytosol)
   Genes: NC_010628_1_241149_239992

phenylpropanoid biosynthesis, initial reactions
1. L-phenylalanine ammonia-lyase (trans-cinnamate-forming), EC 4.3.1.25, 4.3.1.24
   L-Phenylalanine -> NH3 + (E)-Cinnamate  (cytosol)
   Genes: NC_010628_1_2512800_2511094

ephedrine biosynthesis
1. L-phenylalanine ammonia-lyase (trans-cinnamate-forming), EC 4.3.1.25, 4.3.1.24
   L-Phenylalanine -> NH3 + (E)-Cinnamate  (cytosol)
   Genes: NC_010628_1_2512800_2511094

trans-cinnamoyl-CoA biosynthesis
1. L-phenylalanine ammonia-lyase (trans-cinnamate-forming), EC 4.3.1.25, 4.3.1.24
   L-Phenylalanine -> NH3 + (E)-Cinnamate  (cytosol)
   Genes: NC_010628_1_2512800_2511094

staphyloxanthin biosynthesis
1. Farnesyl-diphosphate:farnesyl-diphosphate farnesyltransferase, EC 2.5.1.21
   2 Farnesyldiphosphate -> PPi + H+ + Presqualene diphosphate  (cytosol)
   Genes: NC_010628_1_3607085_3606306
2. farnesyl-diphosphate:farnesyl-diphosphate farnesyltransferase (4,4'-diapophytoene forming), EC 2.5.1.96
   2 Farnesyldiphosphate -> 2 PPi + 2 H+ + Dehydrosqualene  (cytosol)

4,4'-diapolycopenedioate biosynthesis
1. Farnesyl-diphosphate:farnesyl-diphosphate farnesyltransferase, EC 2.5.1.21
   2 Farnesyldiphosphate -> PPi + H+ + Presqualene diphosphate  (cytosol)
   Genes: NC_010628_1_3607085_3606306
2. farnesyl-diphosphate:farnesyl-diphosphate farnesyltransferase (4,4'-diapophytoene forming), EC 2.5.1.96
   2 Farnesyldiphosphate -> 2 PPi + 2 H+ + Dehydrosqualene  (cytosol)

pyruvate fermentation to lactate
1. (S)-Lactate:NAD+ oxidoreductase, EC 1.1.1.27
   NAD + L-Lactate <-> H+ + Pyruvate + NADH  (cytosol)
2. 3-Mercaptolactate:NAD+ oxidoreductase, EC 1.1.1.27
   NAD + 3-Mercaptolactate <-> H+ + NADH + Mercaptopyruvate  (cytosol)

vancomycin resistance I
1. (R)-Lactate:NAD+ oxidoreductase, EC 1.1.1.28
   NAD + D-Lactate <-> H+ + Pyruvate + NADH  (cytosol)
   Genes: NC_010628_1_3142341_3143324
2. D-Ala-D-Ala dipeptidase, EC 3.4.13.22
   H2O + Ala-Ala -> 2 D-Alanine  (cytosol)
   Genes: NC_010628_1_590006_589305

PWY-8274
1. (R)-Lactate:NAD+ oxidoreductase, EC 1.1.1.28
   NAD + D-Lactate <-> H+ + Pyruvate + NADH  (cytosol)
   Genes: NC_010628_1_3142341_3143324

4-aminobutanoate degradation IV
1. Succinate-semialdehyde:NAD+ oxidoreductase, EC 1.2.1.16
   H2O + NAD + 4-Oxobutanoate -> 2 H+ + NADH + Succinate  (cytosol)
   Genes: NC_010628_1_1438400_1439887 or NC_010628_1_5750450_5749089 or NC_010628_1_6551287_6552795

N-methylpyrrolidone degradation
1. Succinate-semialdehyde:NAD+ oxidoreductase, EC 1.2.1.16
   H2O + NAD + 4-Oxobutanoate -> 2 H+ + NADH + Succinate  (cytosol)
   Genes: NC_010628_1_1438400_1439887 or NC_010628_1_5750450_5749089 or NC_010628_1_6551287_6552795

4-hydroxyphenylacetate degradation
1. Succinate-semialdehyde:NADP+ oxidoreductase, EC 1.2.1.16
   H2O + NADP + 4-Oxobutanoate -> 2 H+ + NADPH + Succinate  (cytosol)
   Genes: NC_010628_1_1438451_1439875 or NC_010628_1_5750450_5749089 or NC_010628_1_6551287_6552795
2. 5-carboxymethyl-2-hydroxymuconic-semialdehyde:NAD+ oxidoreductase, EC 1.2.1.60
   H2O + NAD + 5-Carboxymethyl-2-hydroxymuconic semialdehyde <-> 2 H+ + NADH + 5-Carboxymethyl-2-hydroxymuconate  (cytosol)
   Genes: NC_010628_1_1438451_1439875 or NC_010628_1_6551287_6552795

nicotine degradation II (pyrrolidine pathway)
1. Succinate-semialdehyde:NADP+ oxidoreductase, EC 1.2.1.16
   H2O + NADP + 4-Oxobutanoate -> 2 H+ + NADPH + Succinate  (cytosol)
   Genes: NC_010628_1_1438451_1439875 or NC_010628_1_5750450_5749089 or NC_010628_1_6551287_6552795

methanofuran biosynthesis
1. L-tyrosine carboxy-lyase (tyramine-forming), EC 4.1.1.28, 4.1.1.25
   H+ + L-Tyrosine -> CO2 + Tyramine  (cytosol)
2. 3,4-Dihydroxy-L-phenylalanine carboxy-lyase, EC 4.1.1.28, 4.1.1.25
   H+ + L-Dopa -> CO2 + Dopamine  (cytosol)

betaxanthin biosynthesis (via dopamine)
1. L-tyrosine carboxy-lyase (tyramine-forming), EC 4.1.1.28, 4.1.1.25
   H+ + L-Tyrosine -> CO2 + Tyramine  (cytosol)
2. 3,4-Dihydroxy-L-phenylalanine carboxy-lyase, EC 4.1.1.28, 4.1.1.25
   H+ + L-Dopa -> CO2 + Dopamine  (cytosol)

octopamine biosynthesis
1. L-tyrosine carboxy-lyase (tyramine-forming), EC 4.1.1.28, 4.1.1.25
   H+ + L-Tyrosine -> CO2 + Tyramine  (cytosol)
2. 3,4-Dihydroxy-L-phenylalanine carboxy-lyase, EC 4.1.1.28, 4.1.1.25
   H+ + L-Dopa -> CO2 + Dopamine  (cytosol)

L-dopa degradation II (bacterial)
1. L-tyrosine carboxy-lyase (tyramine-forming), EC 4.1.1.28, 4.1.1.25
   H+ + L-Tyrosine -> CO2 + Tyramine  (cytosol)
2. 3,4-Dihydroxy-L-phenylalanine carboxy-lyase, EC 4.1.1.28, 4.1.1.25
   H+ + L-Dopa -> CO2 + Dopamine  (cytosol)

jadomycin biosynthesis
1. Acetyl-CoA:carbon-dioxide ligase (ADP-forming), EC 6.4.1.2
   ATP + H2CO3 + Acetyl-CoA -> Phosphate + H+ + ADP + Malonyl-CoA  (cytosol)
   Genes: NC_010628_1_2096115_2095159 and NC_010628_1_3467997_3467152

2-aminoethylphosphonate degradation I
1. (2-Aminoethyl)phosphonate:pyruvate aminotransferase, EC 2.6.1.37
   Pyruvate + Ciliatine <-> L-Alanine + Phosphonoacetaldehyde  (cytosol)
2. 2-Phosphonoacetaldehyde phosphonohydrolase, EC 3.11.1.1
   H2O + Phosphonoacetaldehyde -> Phosphate + H+ + Acetaldehyde  (cytosol)

glycine biosynthesis IV
1. L-threonine acetaldehyde-lyase (glycine-forming), EC 4.1.2.48, 4.1.2.5
   L-Threonine -> Acetaldehyde + Glycine  (cytosol)
   Genes: NC_010628_1_1751197_1752234
2. L-Allothreonine acetaldehyde-lyase, EC 4.1.2.48, 4.1.2.5
   L-Allothreonine <-> Acetaldehyde + Glycine  (cytosol)
   Genes: NC_010628_1_1751197_1752234

L-threonine degradation IV
1. L-threonine acetaldehyde-lyase (glycine-forming), EC 4.1.2.48, 4.1.2.5
   L-Threonine -> Acetaldehyde + Glycine  (cytosol)
   Genes: NC_010628_1_1751197_1752234
2. L-Allothreonine acetaldehyde-lyase, EC 4.1.2.48, 4.1.2.5
   L-Allothreonine <-> Acetaldehyde + Glycine  (cytosol)
   Genes: NC_010628_1_1751197_1752234

chitin degradation I (archaea)
1. D-glucosamine-6-phosphate aminohydrolase (ketol isomerizing), EC 3.5.99.6, 5.3.1.10
   H2O + D-Glucosamine phosphate -> NH3 + D-fructose-6-phosphate  (cytosol)
2. D-glucosamine-6-phosphate aminohydrolase (ketol isomerizing), EC 3.5.99.6, 5.3.1.10
   H2O + D-Glucosamine phosphate -> NH3 + 6-O-phosphonato-beta-D-fructofuranose  (cytosol)

D-mannose degradation I
1. D-mannose-6-phosphate aldose-ketose-isomerase, EC 5.3.1.8
   D-mannose-6-phosphate <-> D-fructose-6-phosphate  (cytosol)
2. D-mannose-6-phosphate aldose-ketose-isomerase, EC 5.3.1.8
   D-mannose-6-phosphate <-> 6-O-phosphonato-beta-D-fructofuranose  (cytosol)

mannitol biosynthesis
1. D-mannose-6-phosphate aldose-ketose-isomerase, EC 5.3.1.8
   D-mannose-6-phosphate <-> D-fructose-6-phosphate  (cytosol)
2. D-mannose-6-phosphate aldose-ketose-isomerase, EC 5.3.1.8
   D-mannose-6-phosphate <-> 6-O-phosphonato-beta-D-fructofuranose  (cytosol)

L-cysteine degradation II
1. L-Cysteine hydrogen-sulfide-lyase (deaminating; pyruvate-forming), EC 4.4.1.1, 4.2.1.15
   H2O + L-Cysteine -> H+ + Pyruvate + NH3 + H2S  (cytosol)
   Genes: NC_010628_1_7942964_7941672

nitrate reduction II (assimilatory)
1. nitrite:NAD+ oxidoreductase, EC 1.7.1.1, 1.6.6.1
   H+ + NADH + Nitrate -> H2O + Nitrite + NAD  (cytosol)
   Genes: NC_010628_1_1878958_1876733 and NC_010628_1_5019071_5018082
2. Ammonia:ferredoxin oxidoreductase, EC 1.7.7.1
   8 H+ + Nitrite + 6 Reducedferredoxin -> 2 H2O + NH3 + 6 Oxidizedferredoxin  (cytosol)
   Genes: NC_010628_1_1882445_1880916

nitrate reduction V (assimilatory)
1. nitrite:NADP+ oxidoreductase, EC 1.7.1.3, 1.6.6.3
   H+ + NADPH + Nitrate -> H2O + Nitrite + NADP  (cytosol)
   Genes: NC_010628_1_3306148_3305102

3-oxoadipate degradation
1. Succinyl-CoA:acetyl-CoA C-acyltransferase, EC 2.3.1.16
   CoA + 3-Oxoadipyl-CoA -> Acetyl-CoA + Succinyl-CoA  (cytosol)

4-methylcatechol degradation (ortho cleavage)
1. Succinyl-CoA:acetyl-CoA C-acyltransferase, EC 2.3.1.16
   CoA + 3-Oxoadipyl-CoA -> Acetyl-CoA + Succinyl-CoA  (cytosol)

glycerol-3-phosphate shuttle
1. sn-Glycerol-3-phosphate:NAD+ 2-oxidoreductase, EC 1.1.1.8
   H+ + NADH + Glycerone-phosphate -> NAD + Glycerol-3-phosphate  (cytosol)
   Genes: NC_010628_1_1176935_1177840

glycerol degradation I
1. ATP:glycerol 3-phosphotransferase, EC 2.7.1.30
   ATP + Glycerol -> H+ + ADP + Glycerol-3-phosphate  (cytosol)
   Genes: NC_010628_1_1932729_1931254

thiosulfate oxidation I (to tetrathionate)
1. hydrogen-sulfide:NADP+ oxidoreductase, EC 1.8.1.2
   3 H+ + 3 NADPH + Sulfite -> 3 H2O + 3 NADP + H2S  (cytosol)
   Genes: NC_010628_1_960597_962276

alginate biosynthesis I (algal)
1. GDP-D-mannose:NAD+ 6-oxidoreductase, EC 1.1.1.132
   H2O + 2 NAD + GDP-mannose <-> 3 H+ + 2 NADH + GDP-D-mannuronate  (cytosol)
   Genes: NC_010628_1_6391413_6390019 or NC_010628_1_6801245_6802543

alginate biosynthesis II (bacterial)
1. GDP-D-mannose:NAD+ 6-oxidoreductase, EC 1.1.1.132
   H2O + 2 NAD + GDP-mannose <-> 3 H+ + 2 NADH + GDP-D-mannuronate  (cytosol)
   Genes: NC_010628_1_6391413_6390019 or NC_010628_1_6801245_6802543

GDP-N-formyl-alpha-D-perosamine biosynthesis
1. GDP-mannose 4,6-hydro-lyase (GDP-4-dehydro-6-deoxy-D-mannose-forming), EC 4.2.1.47
   GDP-mannose -> H2O + GDP-4-dehydro-D-rhamnose  (cytosol)
   Genes: NC_010628_1_399031_399978 or NC_010628_1_4379709_4380686

GDP-6-deoxy-D-talose biosynthesis
1. GDP-mannose 4,6-hydro-lyase (GDP-4-dehydro-6-deoxy-D-mannose-forming), EC 4.2.1.47
   GDP-mannose -> H2O + GDP-4-dehydro-D-rhamnose  (cytosol)
   Genes: NC_010628_1_399031_399978 or NC_010628_1_4379709_4380686

GDP-D-perosamine biosynthesis
1. GDP-mannose 4,6-hydro-lyase (GDP-4-dehydro-6-deoxy-D-mannose-forming), EC 4.2.1.47
   GDP-mannose -> H2O + GDP-4-dehydro-D-rhamnose  (cytosol)
   Genes: NC_010628_1_399031_399978 or NC_010628_1_4379709_4380686

GDP-L-colitose biosynthesis
1. GDP-mannose 4,6-hydro-lyase (GDP-4-dehydro-6-deoxy-D-mannose-forming), EC 4.2.1.47
   GDP-mannose -> H2O + GDP-4-dehydro-D-rhamnose  (cytosol)
   Genes: NC_010628_1_399031_399978 or NC_010628_1_4379709_4380686

GDP-mycosamine biosynthesis
1. GDP-mannose 4,6-hydro-lyase (GDP-4-dehydro-6-deoxy-D-mannose-forming), EC 4.2.1.47
   GDP-mannose -> H2O + GDP-4-dehydro-D-rhamnose  (cytosol)
   Genes: NC_010628_1_399031_399978 or NC_010628_1_4379709_4380686

PWY-8225
1. GDP-mannose 4,6-hydro-lyase (GDP-4-dehydro-6-deoxy-D-mannose-forming), EC 4.2.1.47
   GDP-mannose -> H2O + GDP-4-dehydro-D-rhamnose  (cytosol)
   Genes: NC_010628_1_399031_399978 or NC_010628_1_4379709_4380686

L-ascorbate biosynthesis II (L-gulose pathway)
1. GDPmannose 3,5-epimerase, EC 5.1.3.18
   GDP-mannose <-> GDP-L-galactose  (cytosol)
2. rxn07487, EC 5.1.3.18
   GDP-mannose <-> GDP-L-gulose  (cytosol)

GDP-L-galactose biosynthesis
1. GDPmannose 3,5-epimerase, EC 5.1.3.18
   GDP-mannose <-> GDP-L-galactose  (cytosol)
2. rxn07487, EC 5.1.3.18
   GDP-mannose <-> GDP-L-gulose  (cytosol)

homoglutathione biosynthesis
1. L-Glutamate:L-cysteine gamma-ligase (ADP-forming), EC 6.3.2.2
   ATP + L-Glutamate + L-Cysteine -> Phosphate + H+ + ADP + gamma-Glutamylcysteine  (cytosol)
   Genes: NC_010628_1_7514246_7515373

L-cysteine biosynthesis VIII (Thermococcus kodakarensis)
1. O3-acetyl-L-serine:hydrogen-sulfide 2-amino-2-carboxyethyltransferase, EC 2.5.1.47
   O-Acetyl-L-serine + H2S -> Acetate + L-Cysteine  (cytosol)
   Genes: NC_010628_1_3477719_3478651 or NC_010628_1_434535_433600 or NC_010628_1_6682783_6683712

PWY3
1. L-cysteinylglycine dipeptidase, EC 3.4.11.1, 3.4.1.1
   H2O + Cys-Gly -> Glycine + L-Cysteine  (cytosol)
   Genes: NC_010628_1_141455_142921
2. rxn12003, EC 3.4.11.1, 3.4.1.1
   H2O + R-S-Cysteinylglycine <-> H+ + Glycine + R-S-Alanine  (cytosol)
   Genes: NC_010628_1_141455_142921

PWY-8359
1. L-cysteine hydrogen-sulfide-lyase (adding sulfite; L-cysteate-forming), EC 4.4.1.10
   Sulfite + L-Cysteine -> H+ + H2S + L-Cysteate  (cytosol)
   Genes: NC_010628_1_3137014_3135722

PWY-8120
1. beta-alanine:2-oxoglutarate aminotransferase, EC 2.6.1.19
   2-Oxoglutarate + beta-Alanine <-> L-Glutamate + 3-Oxopropanoate  (cytosol)
2. 3-hydroxypropionate:NADP+ oxidoreductase, EC 1.1.1.298
   H+ + NADPH + 3-Oxopropanoate -> NADP + Hydracrylic acid  (cytosol)
   Genes: NC_010628_1_2984898_2984164

glycine biosynthesis I
1. 5,10-Methylenetetrahydrofolate:glycine hydroxymethyltransferase, EC 2.1.2.1
   H2O + Glycine + 5-10-Methylenetetrahydrofolate <-> L-Serine + Tetrahydrofolate  (cytosol)
   Genes: NC_010628_1_6385449_6386729
2. 5,10-methylenetetrahydromethanopterin:glycine hydroxymethyltransferase, EC 2.1.2.1
   L-Serine + H4MPT -> H2O + Glycine + 5,10-Methylenetetrahydromethanopterin  (cytosol)
   Genes: NC_010628_1_6385449_6386729

glycine betaine degradation II (mammalian)
1. 5,10-Methylenetetrahydrofolate:glycine hydroxymethyltransferase, EC 2.1.2.1
   H2O + Glycine + 5-10-Methylenetetrahydrofolate <-> L-Serine + Tetrahydrofolate  (cytosol)
   Genes: NC_010628_1_6385449_6386729
2. 5,10-methylenetetrahydromethanopterin:glycine hydroxymethyltransferase, EC 2.1.2.1
   L-Serine + H4MPT -> H2O + Glycine + 5,10-Methylenetetrahydromethanopterin  (cytosol)
   Genes: NC_010628_1_6385449_6386729

L-methionine salvage from L-homocysteine
1. 5-Methyltetrahydrofolate:L-homocysteine S-methyltransferase, EC 2.1.1.13
   Homocysteine + 5-Methyltetrahydrofolate -> L-Methionine + Tetrahydrofolate  (cytosol)
   Genes: NC_010628_1_99053_102535
2. 5-methyltetrahydropteroyltri-L-glutamate:L-selenohomocysteine Se-methyltransferase, EC 2.1.1.13
   5-Methyltetrahydropteroyltri-L-glutamate + Selenohomocysteine <-> Tetrahydropteroyltri-L-glutamate + Selenomethionine  (cytosol)
   Genes: NC_010628_1_99053_102535

CDP-4-dehydro-3,6-dideoxy-D-glucose biosynthesis
1. CTP:alpha-D-glucose-1-phosphate cytidylyltransferase, EC 2.7.7.33
   Glucose-1-phosphate + CTP <-> PPi + CDP-glucose  (cytosol)
   Genes: NC_010628_1_1293630_1292860

pyrimidine nucleobases salvage I
1. UMP:diphosphate phospho-alpha-D-ribosyltransferase, EC 2.4.2.9
   PRPP + Uracil -> PPi + H+ + UMP  (cytosol)

anthranilate degradation III (anaerobic)
1. Anthranilate:CoA ligase (AMP-forming), EC 6.2.1.32
   ATP + CoA + Anthranilate -> PPi + AMP + Anthranilyl-CoA  (cytosol)
2. N-Methylanthranilate:CoA ligase (AMP-forming), EC 6.2.1.32
   ATP + CoA + N-Methylanthranilate -> PPi + AMP + N-Methylanthraniloyl-CoA  (cytosol)

2-heptyl-3-hydroxy-4(1H)-quinolone biosynthesis
1. Anthranilate:CoA ligase (AMP-forming), EC 6.2.1.32
   ATP + CoA + Anthranilate -> PPi + AMP + Anthranilyl-CoA  (cytosol)
2. N-Methylanthranilate:CoA ligase (AMP-forming), EC 6.2.1.32
   ATP + CoA + N-Methylanthranilate -> PPi + AMP + N-Methylanthraniloyl-CoA  (cytosol)

aurachin RE biosynthesis
1. Anthranilate:CoA ligase (AMP-forming), EC 6.2.1.32
   ATP + CoA + Anthranilate -> PPi + AMP + Anthranilyl-CoA  (cytosol)
2. N-Methylanthranilate:CoA ligase (AMP-forming), EC 6.2.1.32
   ATP + CoA + N-Methylanthranilate -> PPi + AMP + N-Methylanthraniloyl-CoA  (cytosol)

aurachin A, B, C and D biosynthesis
1. Anthranilate:CoA ligase (AMP-forming), EC 6.2.1.32
   ATP + CoA + Anthranilate -> PPi + AMP + Anthranilyl-CoA  (cytosol)
2. N-Methylanthranilate:CoA ligase (AMP-forming), EC 6.2.1.32
   ATP + CoA + N-Methylanthranilate -> PPi + AMP + N-Methylanthraniloyl-CoA  (cytosol)

acridone alkaloid biosynthesis
1. chorismate pyruvate-lyase (amino-accepting; anthranilate-forming), EC 4.1.3.27
   NH3 + Chorismate -> H2O + H+ + Pyruvate + Anthranilate  (cytosol)
   Genes: NC_010628_1_1638260_1638841 and (NC_010628_1_4685445_4683307 or NC_010628_1_6370798_6369305)
2. Chorismate pyruvate-lyase (amino-accepting), EC 4.1.3.27
   L-Glutamine + Chorismate -> H+ + Pyruvate + L-Glutamate + Anthranilate  (cytosol)
   Genes: NC_010628_1_1638260_1638841 and (NC_010628_1_4685445_4683307 or NC_010628_1_6370798_6369305)

glycerol degradation II
1. glycerol:NAD+ 2-oxidoreductase, EC 1.1.1.6
   NAD + Glycerol <-> H+ + NADH + Glycerone  (cytosol)
2. ATP:glycerone phosphotransferase, EC 2.7.1.29
   ATP + Glycerone -> H+ + ADP + Glycerone-phosphate  (cytosol)

glycerol degradation V
1. glycerol:NAD+ 2-oxidoreductase, EC 1.1.1.6
   NAD + Glycerol <-> H+ + NADH + Glycerone  (cytosol)
2. Phosphoenolpyruvate:glycerone phosphotransferase, EC 2.7.1.121
   Phosphoenolpyruvate + Glycerone -> Pyruvate + Glycerone-phosphate  (cytosol)
   Genes: NC_010628_1_1398436_1397057 and NC_010628_1_6823656_6822592

PRPP biosynthesis
1. ATP:D-ribose-5-phosphate diphosphotransferase, EC 2.7.6.1
   ATP + ribose-5-phosphate -> H+ + AMP + PRPP  (cytosol)
   Genes: NC_010628_1_2939835_2940824
2. ATP:D-ribose-5-phosphate diphosphotransferase, EC 2.7.6.1
   ATP + alpha-D-Ribose 5-phosphate -> H+ + AMP + PRPP  (cytosol)
   Genes: NC_010628_1_2939835_2940824

ribose phosphorylation
1. ATP:D-ribose 5-phosphotransferase, EC 2.7.1.15
   ATP + D-Ribose -> H+ + ADP + ribose-5-phosphate  (cytosol)
   Genes: NC_010628_1_3389520_3388618
2. Deoxyribokinase, EC 2.7.1.15
   ATP + Thyminose -> H+ + ADP + deoxyribose-5-phosphate  (cytosol)
   Genes: NC_010628_1_3389520_3388618

D-galactonate degradation
1. 2-dehydro-3-deoxy-D-galactonate-6-phosphate D-glyceraldehyde-3-phosphate-lyase (pyruvate-forming), EC 4.1.2.55, 4.1.2.14
   2-Dehydro-3-deoxy-D-galactonate 6-phosphate <-> Pyruvate + Glyceraldehyde3-phosphate  (cytosol)
2. D-Galactonate hydro-lyase, EC 4.2.1.140, 4.2.1.6
   D-Galactonate -> H2O + 2-Dehydro-3-deoxy-D-galactonate  (cytosol)
   Genes: NC_010628_1_4774024_4772336

L-glucose degradation
1. 2-dehydro-3-deoxy-D-galactonate-6-phosphate D-glyceraldehyde-3-phosphate-lyase (pyruvate-forming), EC 4.1.2.55, 4.1.2.14
   2-Dehydro-3-deoxy-D-galactonate 6-phosphate <-> Pyruvate + Glyceraldehyde3-phosphate  (cytosol)

2-deoxy-D-ribose degradation I
1. 2-deoxy-D-ribose-5-phosphate acetaldehyde-lyase (D-glyceraldehyde-3-phosphate-forming), EC 4.1.2.4
   deoxyribose-5-phosphate <-> Acetaldehyde + Glyceraldehyde3-phosphate  (cytosol)

galactitol degradation
1. ATP:D-tagatose-6-phosphate 1-phosphotransferase, EC 2.7.1.11
   ATP + D-Tagatose 6-phosphate -> H+ + ADP + D-Tagatose 1,6-biphosphate  (cytosol)
   Genes: NC_010628_1_584305_583232
2. D-tagatose 1,6-bisphosphate D-glyceraldehyde-3-phosphate-lyase (glycerone-phosphate-forming), EC 4.1.2.40
   D-Tagatose 1,6-biphosphate <-> Glycerone-phosphate + Glyceraldehyde3-phosphate  (cytosol)

lactose and galactose degradation I
1. ATP:D-tagatose-6-phosphate 1-phosphotransferase, EC 2.7.1.11
   ATP + D-Tagatose 6-phosphate -> H+ + ADP + D-Tagatose 1,6-biphosphate  (cytosol)
   Genes: NC_010628_1_584305_583232
2. D-tagatose 1,6-bisphosphate D-glyceraldehyde-3-phosphate-lyase (glycerone-phosphate-forming), EC 4.1.2.40
   D-Tagatose 1,6-biphosphate <-> Glycerone-phosphate + Glyceraldehyde3-phosphate  (cytosol)

D-tagatose degradation
1. D-tagatose 1,6-bisphosphate D-glyceraldehyde-3-phosphate-lyase (glycerone-phosphate-forming), EC 4.1.2.40
   D-Tagatose 1,6-biphosphate <-> Glycerone-phosphate + Glyceraldehyde3-phosphate  (cytosol)

pyrimidine ribonucleosides salvage III
1. Uridine ribohydrolase, EC 3.2.2.3
   H2O + Uridine <-> Uracil + D-Ribose  (cytosol)
   Genes: NC_010628_1_169874_171532 or NC_010628_1_3687745_3689469 or NC_010628_1_676871_678649 or NC_010628_1_7302438_7304213 or NC_010628_1_7405533_7404022
2. Uridine ribohydrolase, EC 3.2.2.3
   H2O + Uridine <-> Uracil + beta-D-Ribofuranose  (cytosol)
   Genes: NC_010628_1_169874_171532 or NC_010628_1_3687745_3689469 or NC_010628_1_676871_678649 or NC_010628_1_7302438_7304213 or NC_010628_1_7405533_7404022

canavanine biosynthesis
1. L-Citrulline:L-aspartate ligase (AMP-forming), EC 6.3.4.5
   ATP + Citrulline + L-Aspartate -> PPi + 2 H+ + AMP + L-Argininosuccinate  (cytosol)
   Genes: NC_010628_1_6865381_6864197
2. 2-(Nomega-L-arginino)succinate arginine-lyase (fumarate-forming), EC 4.3.2.1
   L-Argininosuccinate <-> Fumarate + L-Arginine  (cytosol)
   Genes: NC_010628_1_7203029_7204396

histamine biosynthesis
1. L-histidine carboxy-lyase (histamine-forming), EC 4.1.1.22
   H+ + L-Histidine -> CO2 + Histamine  (cytosol)
   Genes: NC_010628_1_1815445_1816422

L-histidine degradation I
1. L-histidine ammonia-lyase (urocanate-forming), EC 4.3.1.3
   L-Histidine -> NH3 + Urocanate  (cytosol)
   Genes: NC_010628_1_2512800_2511094

L-histidine degradation VI
1. L-histidine ammonia-lyase (urocanate-forming), EC 4.3.1.3
   L-Histidine -> NH3 + Urocanate  (cytosol)
   Genes: NC_010628_1_2512800_2511094

L-histidine degradation II
1. L-histidine ammonia-lyase (urocanate-forming), EC 4.3.1.3
   L-Histidine -> NH3 + Urocanate  (cytosol)
   Genes: NC_010628_1_2512800_2511094

L-histidine degradation III
1. L-histidine ammonia-lyase (urocanate-forming), EC 4.3.1.3
   L-Histidine -> NH3 + Urocanate  (cytosol)
   Genes: NC_010628_1_2512800_2511094
2. 5,10-Methenyltetrahydrofolate 5-hydrolase(decyclizing), EC 3.5.4.9
   H2O + 5-10-Methenyltetrahydrofolate <-> H+ + 10-Formyltetrahydrofolate  (cytosol)
   Genes: NC_010628_1_4753474_4754331

cannabinoid biosynthesis
1. Butanoate:CoA ligase (AMP-forming), EC 6.2.1.3
   ATP + CoA + Butyrate -> PPi + H+ + AMP + Butyryl-CoA  (cytosol)
   Genes: NC_010628_1_2510864_2509407

AC-BUT-COATRANS
1. Butanoyl-CoA:acetate CoA-transferase, EC 2.8.3.1, 2.8.3.8
   Acetate + Butyryl-CoA <-> Acetyl-CoA + Butyrate  (cytosol)
   Genes: NC_010628_1_6325786_6324740

UDP-alpha-D-glucuronate biosynthesis (from myo-inositol)
1. myo-Inositol:oxygen oxidoreductase, EC 1.13.99.1
   O2 + L-Inositol -> H2O + H+ + Glucuronate  (cytosol)
   Genes: NC_010628_1_6590909_6590067
2. myo-Inositol:oxygen oxidoreductase, EC 1.13.99.1
   O2 + L-Inositol -> H2O + H+ + beta-D-Glucuronic acid  (cytosol)
   Genes: NC_010628_1_6590909_6590067

aldoxime degradation
1. Nicotinamide amidohydrolase, EC 3.5.1.19
   H2O + Nicotinamide -> NH3 + Niacin  (cytosol)
   Genes: NC_010628_1_1588152_1586698

4-hydroxybenzoate biosynthesis IV (plants)
1. 4-hydroxybenzaldehyde:NAD+ oxidoreductase, EC 1.2.1.28
   H2O + NAD + p-Hydroxybenzaldehyde <-> 2 H+ + NADH + 4-Hydroxybenzoate  (cytosol)
   Genes: NC_010628_1_1438448_1439881
2. 3-hydroxybenzaldehyde:NAD+ oxidoreductase, EC 1.2.1.28
   H2O + NAD + 3-Hydroxybenzaldehyde <-> 2 H+ + NADH + 3-Hydroxybenzoate  (cytosol)
   Genes: NC_010628_1_1438448_1439881

4-chlorobenzoate degradation
1. 4-hydroxybenzoate,NADPH:oxygen oxidoreductase (3-hydroxylating), EC 1.14.13.2
   H+ + O2 + NADPH + 4-Hydroxybenzoate -> H2O + NADP + Protocatechuate  (cytosol)
   Genes: NC_010628_1_3399157_3397883 or NC_010628_1_4712527_4713864 or NC_010628_1_4714394_4715731 or NC_010628_1_4839132_4837792 or NC_010628_1_5487268_5485949

4-methylphenol degradation to protocatechuate
1. 4-hydroxybenzoate,NADPH:oxygen oxidoreductase (3-hydroxylating), EC 1.14.13.2
   H+ + O2 + NADPH + 4-Hydroxybenzoate -> H2O + NADP + Protocatechuate  (cytosol)
   Genes: NC_010628_1_3399157_3397883 or NC_010628_1_4712527_4713864 or NC_010628_1_4714394_4715731 or NC_010628_1_4839132_4837792 or NC_010628_1_5487268_5485949

bisphenol A degradation
1. 4-hydroxybenzoate,NADPH:oxygen oxidoreductase (3-hydroxylating), EC 1.14.13.2
   H+ + O2 + NADPH + 4-Hydroxybenzoate -> H2O + NADP + Protocatechuate  (cytosol)
   Genes: NC_010628_1_3399157_3397883 or NC_010628_1_4712527_4713864 or NC_010628_1_4714394_4715731 or NC_010628_1_4839132_4837792 or NC_010628_1_5487268_5485949

polybrominated dihydroxylated diphenyl ethers biosynthesis
1. chorismate pyruvate-lyase (4-hydroxybenzoate-forming), EC 4.1.3.40
   Chorismate -> Pyruvate + 4-Hydroxybenzoate  (cytosol)
2. 4-hydroxybenzoate,NADPH:oxygen oxidoreductase (3-hydroxylating), EC 1.14.13.2
   H+ + O2 + NADPH + 4-Hydroxybenzoate -> H2O + NADP + Protocatechuate  (cytosol)
   Genes: NC_010628_1_3399157_3397883 or NC_010628_1_4712527_4713864 or NC_010628_1_4714394_4715731 or NC_010628_1_4839132_4837792 or NC_010628_1_5487268_5485949

spongiadioxin C biosynthesis
1. chorismate pyruvate-lyase (4-hydroxybenzoate-forming), EC 4.1.3.40
   Chorismate -> Pyruvate + 4-Hydroxybenzoate  (cytosol)
2. 4-hydroxybenzoate,NADPH:oxygen oxidoreductase (3-hydroxylating), EC 1.14.13.2
   H+ + O2 + NADPH + 4-Hydroxybenzoate -> H2O + NADP + Protocatechuate  (cytosol)
   Genes: NC_010628_1_3399157_3397883 or NC_010628_1_4712527_4713864 or NC_010628_1_4714394_4715731 or NC_010628_1_4839132_4837792 or NC_010628_1_5487268_5485949

phenol degradation II (anaerobic)
1. 4-Hydroxybenzoate:CoA ligase (AMP-forming), EC 6.2.1.27
   ATP + CoA + 4-Hydroxybenzoate -> PPi + AMP + 4-Hydroxybenzoyl-CoA  (cytosol)
   Genes: NC_010628_1_2510870_2509419

4-hydroxybenzoate biosynthesis II (bacteria)
1. chorismate pyruvate-lyase (4-hydroxybenzoate-forming), EC 4.1.3.40
   Chorismate -> Pyruvate + 4-Hydroxybenzoate  (cytosol)

ubiquinol-8 biosynthesis (eukaryotic)
1. chorismate pyruvate-lyase (4-hydroxybenzoate-forming), EC 4.1.3.40
   Chorismate -> Pyruvate + 4-Hydroxybenzoate  (cytosol)

phenolphthiocerol biosynthesis
1. chorismate pyruvate-lyase (4-hydroxybenzoate-forming), EC 4.1.3.40
   Chorismate -> Pyruvate + 4-Hydroxybenzoate  (cytosol)

p-HBAD biosynthesis
1. chorismate pyruvate-lyase (4-hydroxybenzoate-forming), EC 4.1.3.40
   Chorismate -> Pyruvate + 4-Hydroxybenzoate  (cytosol)

polybrominated phenols biosynthesis
1. chorismate pyruvate-lyase (4-hydroxybenzoate-forming), EC 4.1.3.40
   Chorismate -> Pyruvate + 4-Hydroxybenzoate  (cytosol)

CMP-2-keto-3-deoxy-D-glycero-D-galacto-nononate biosynthesis
1. ATP:D-mannose 6-phosphotransferase, EC 2.7.1.7
   ATP + D-Mannose -> H+ + ADP + D-mannose-6-phosphate  (cytosol)

ethylene glycol degradation
1. glycolaldehyde:NAD+ oxidoreductase, EC 1.2.1.21
   H2O + NAD + Glycolaldehyde <-> 2 H+ + NADH + Glycolate  (cytosol)
   Genes: NC_010628_1_1438427_1439863 or NC_010628_1_6551287_6552795
2. (S)-lactaldehyde:NAD+ oxidoreductase, EC 1.2.1.21
   H2O + NAD + L-Lactaldehyde -> 2 H+ + NADH + L-Lactate  (cytosol)
   Genes: NC_010628_1_1438427_1439863 or NC_010628_1_6551287_6552795

mevalonate degradation
1. (S)-3-hydroxy-3-methylglutaryl-CoA acetoacetate-lyase (acetyl-CoA-forming), EC 4.1.3.4
   HMG-CoA -> Acetyl-CoA + Acetoacetate  (cytosol)
2. 3-hydroxy-3-(4-methylpent-3-en-1-yl)glutaryl-CoA acetate-lyase (7-methyl-3-oxooct-6-enoyl-CoA-forming), EC 4.1.3.4
   3-Hydroxy-3-(4-methylpent-3-en-1-yl)glutaryl-CoA <-> Acetate + 7-Methyl-3-oxo-6-octenoyl-CoA  (cytosol)

plastoquinol-9 biosynthesis I
1. Phenylpyruvate:oxygen oxidoreductase (hydroxylating,decarboxylating), EC 1.13.11.27
   O2 + Phenylpyruvate -> CO2 + 2-Hydroxyphenylacetate  (cytosol)
2. 4-Hydroxyphenylpyruvate:oxygen oxidoreductase (hydroxylating,decarboxylating), EC 1.13.11.27
   O2 + p-hydroxyphenylpyruvate -> CO2 + Homogentisate  (cytosol)

terrequinone A biosynthesis
1. L-Tryptophan:phenylpyruvate aminotransferase, EC 2.6.1.28
   L-Tryptophan + Phenylpyruvate <-> Indolepyruvate + L-Phenylalanine  (cytosol)
2. methionine--phenylpyruvate transaminase, EC 2.6.1.28
   L-Phenylalanine + 4-methylthio 2-oxobutyrate <-> L-Methionine + Phenylpyruvate  (cytosol)

UDP-alpha-D-galacturonate biosynthesis I (from UDP-D-glucuronate)
1. UDPglucuronate 4-epimerase, EC 5.1.3.6
   UDPglucuronate <-> UDPgalacturonate  (cytosol)
   Genes: NC_010628_1_1678177_1679175

L-ascorbate biosynthesis V (euglena, D-galacturonate pathway)
1. UDPglucuronate 4-epimerase, EC 5.1.3.6
   UDPglucuronate <-> UDPgalacturonate  (cytosol)
   Genes: NC_010628_1_1678177_1679175

L-citrulline degradation
1. Carbamoyl-phosphate:L-ornithine carbamoyltransferase, EC 2.1.3.3
   Carbamoylphosphate + Ornithine -> Phosphate + H+ + Citrulline  (cytosol)
   Genes: NC_010628_1_5574946_5575869

L-ornithine degradation II (Stickland reaction)
1. Carbamoyl-phosphate:L-ornithine carbamoyltransferase, EC 2.1.3.3
   Carbamoylphosphate + Ornithine -> Phosphate + H+ + Citrulline  (cytosol)
   Genes: NC_010628_1_5574946_5575869

ARGDEGRAD-PWY2
1. Carbamoyl-phosphate:L-ornithine carbamoyltransferase, EC 2.1.3.3
   Carbamoylphosphate + Ornithine -> Phosphate + H+ + Citrulline  (cytosol)
   Genes: NC_010628_1_5574946_5575869

S-methyl-5'-thioadenosine degradation II
1. S-methyl-5'-thioadenosine:phosphate S-methyl-5-thio-alpha-D-ribosyl-transferase, EC 2.4.2.28
   Phosphate + 5-Methylthioadenosine <-> Adenine + methylthioribose-1-phosphate  (cytosol)
2. 5-deoxyadenosine phosphorylase, EC 2.4.2.28
   Phosphate + 5'-Deoxyadenosine -> Adenine + 5-Deoxyribose-1-phosphate  (cytosol)

benzoate degradation II (aerobic and anaerobic)
1. Benzoate:CoA ligase (AMP-forming), EC 6.2.1.25
   ATP + CoA + Benzoate -> PPi + H+ + AMP + Benzoyl-CoA  (cytosol)
   Genes: NC_010628_1_2510870_2509419

aminopropanol phosphate biosynthesis II
1. L-Threonine:NAD+ oxidoreductase, EC 1.1.1.103
   NAD + L-Threonine -> H+ + NADH + L-2-Amino-acetoacetate  (cytosol)

UDP-beta-L-arabinose biosynthesis I (from UDP-alpha-D-xylose)
1. UDP-L-arabinose 4-epimerase, EC 5.1.3.5
   UDP-L-arabinose <-> UDP-xylose  (cytosol)
   Genes: NC_010628_1_280302_281279 or NC_010628_1_5201821_5200844 or NC_010628_1_6013209_6014180

Rapoport-Luebering glycolytic shunt
1. 2,3-bisphospho-D-glycerate 2-phosphohydrolase, EC 5.4.2.11, 3.1.3.13
   H2O + DPG -> Phosphate + 2 H+ + 3-Phosphoglycerate  (cytosol)
2. 2-Phospho-D-glycerate 2,3-phosphomutase, EC 5.4.2.12
   2-Phospho-D-glycerate <-> 3-Phosphoglycerate  (cytosol)
   Genes: NC_010628_1_5442279_5440747

L-arabinose degradation I
1. ATP:D-ribulose 5-phosphotransferase, EC 2.7.1.47
   ATP + D-Ribulose -> H+ + ADP + D-Ribulose5-phosphate  (cytosol)
   Genes: NC_010628_1_5868636_5867386

D-arabinose degradation II
1. ATP:D-ribulose 5-phosphotransferase, EC 2.7.1.47
   ATP + D-Ribulose -> H+ + ADP + D-Ribulose5-phosphate  (cytosol)
   Genes: NC_010628_1_5868636_5867386

succinoglycan biosynthesis
1. UDP galactose:undecaprenyl-phosphate galactose phosphotransferase, EC 2.7.8.6
   UDP-galactose + Undecaprenylphosphate <-> UMP + alpha-D-Galactosyl-diphosphoundecaprenol  (cytosol)

Salmonella enterica serotype O:4 O antigen biosynthesis (group B1)
1. UDP galactose:undecaprenyl-phosphate galactose phosphotransferase, EC 2.7.8.6
   UDP-galactose + Undecaprenylphosphate <-> UMP + alpha-D-Galactosyl-diphosphoundecaprenol  (cytosol)

Salmonella enterica serotype O:8 O antigen biosynthesis
1. UDP galactose:undecaprenyl-phosphate galactose phosphotransferase, EC 2.7.8.6
   UDP-galactose + Undecaprenylphosphate <-> UMP + alpha-D-Galactosyl-diphosphoundecaprenol  (cytosol)

Salmonella enterica serotype O:9 O antigen biosynthesis
1. UDP galactose:undecaprenyl-phosphate galactose phosphotransferase, EC 2.7.8.6
   UDP-galactose + Undecaprenylphosphate <-> UMP + alpha-D-Galactosyl-diphosphoundecaprenol  (cytosol)

Salmonella enterica serotype O:3,10 O antigen biosynthesis
1. UDP galactose:undecaprenyl-phosphate galactose phosphotransferase, EC 2.7.8.6
   UDP-galactose + Undecaprenylphosphate <-> UMP + alpha-D-Galactosyl-diphosphoundecaprenol  (cytosol)

Salmonella enterica serotype O:9,46 O antigen biosynthesis
1. UDP galactose:undecaprenyl-phosphate galactose phosphotransferase, EC 2.7.8.6
   UDP-galactose + Undecaprenylphosphate <-> UMP + alpha-D-Galactosyl-diphosphoundecaprenol  (cytosol)

Salmonella enterica serotype O:2 O antigen biosynthesis
1. UDP galactose:undecaprenyl-phosphate galactose phosphotransferase, EC 2.7.8.6
   UDP-galactose + Undecaprenylphosphate <-> UMP + alpha-D-Galactosyl-diphosphoundecaprenol  (cytosol)

Salmonella enterica serotype O:9,46,27 O antigen biosynthesis
1. UDP galactose:undecaprenyl-phosphate galactose phosphotransferase, EC 2.7.8.6
   UDP-galactose + Undecaprenylphosphate <-> UMP + alpha-D-Galactosyl-diphosphoundecaprenol  (cytosol)

Porphyromonas gingivalis O-LPS antigen biosynthesis
1. UDP galactose:undecaprenyl-phosphate galactose phosphotransferase, EC 2.7.8.6
   UDP-galactose + Undecaprenylphosphate <-> UMP + alpha-D-Galactosyl-diphosphoundecaprenol  (cytosol)